MetaCyc:NAD de novo biosynthesis I in an organism or community that the file does not name
Subsystem of Model Exported from COBRA Toolbox (emilpaulitz/PCM), a genome-scale metabolic model of an organism or community that the file does not name. It holds 6 reactions and 2 genes.

reaction | equation | compartment | EC | gene rule | PMID
R00481: L-aspartate:oxygen oxidoreductase | O2, oxygen + Aspartate => Hydrogen peroxide + iminoaspartate | chloroplast | 1.4.3.16 | ATKyr_1_5G22530 | -
QS_h: Quinolinate synthase | glycerone phosphate + iminoaspartate => 2 H2O, water + Orthophosphate + H+, proton + quinolinate | chloroplast | 2.5.1.72 | ATKyr_1_5G49310 | -
R00257: deamido-NAD+:L-glutamine amido-ligase (AMP-forming) | H2O, water + Adenosine 5-triphosphate + Glutamine + Deamino-NAD+ => Adenosine 5-monophosphate + Diphosphate, Pyrophosphate + Glutamate + H+, proton + NAD+ | chloroplast | - | - | -
QAPRTase_h: quinolinic acid phosphoribosyltransferase | 2 H+, proton + quinolinate + 5-Phosphoribosyl 1-pyrophosphate => Diphosphate, Pyrophosphate + CO2, carbon dioxide + Nicotinic acid ribonucleotide | chloroplast | 2.4.2.19 | - | -
R03005: ATP:nicotinamide-nucleotide adenylyltransferase | Adenosine 5-triphosphate + H+, proton + Nicotinic acid ribonucleotide => Diphosphate, Pyrophosphate + Deamino-NAD+ | chloroplast | - | - | -
R00189: deamido-NAD+:ammonia ligase (AMP-forming) | Adenosine 5-triphosphate + Deamino-NAD+ + Ammonia => Adenosine 5-monophosphate + Diphosphate, Pyrophosphate + H+, proton + NAD+ | chloroplast | - | - | -

Genes: ATKyr_1_5G49310, ATKyr_1_5G22530